One subsystem of Lactobacillus reuteri strain 117r (Tjmoutinho/Lactobacillus), a genome-scale metabolic model of Limosilactobacillus reuteri: 9 reactions and 8 genes.
The model file names no subsystems; reactions are grouped by the subsystem or pathway that their identifiers have in BiGG, VMH, KEGG or MetaCyc, so a group may be only a fragment of its pathway.

- ATP + Mevalonic acid <=> ADP + H+ + 5-phosphomevalonate in the cytosol. ATP:(R)-mevalonate 5-phosphotransferase (EC 2.7.1.36), encoded by 1598_._324_._peg_._1765 or 1598_._324_._peg_._1758.
- ATP + H+ + 5-phosphomevalonate <=> ADP + 5-diphosphomevalonate in the cytosol. ATP:(R)-5-phosphomevalonate phosphotransferase (EC 2.7.4.2), encoded by 1598_._324_._peg_._1763.
- ATP + 5-diphosphomevalonate => ADP + Phosphate + CO2 + Isopentenyldiphosphate in the cytosol. ATP:(R)-5-diphosphomevalonate carboxy-lyase (adding ATP; isopentenyl-diphosphate-forming) (EC 4.1.1.33), encoded by 1598_._324_._peg_._1764.
- Isopentenyldiphosphate <=> DMAPP in the cytosol. Isopentenyl-diphosphate delta3-delta2-isomerase (EC 5.3.3.2), encoded by 1598_._324_._peg_._1762.
- Isopentenyldiphosphate + DMAPP => PPi + H+ + Geranyldiphosphate in the cytosol. Dimethylallyl-diphosphate:isopentenyl-diphosphate (EC 2.5.1.1), encoded by 1598_._324_._peg_._1586.
- Isopentenyldiphosphate + Geranyldiphosphate => PPi + H+ + Farnesyldiphosphate in the cytosol. Geranyl-diphosphate:isopentenyl-diphosphate geranyltrans-transferase (EC 2.5.1.10), encoded by 1598_._324_._peg_._1586 or 1598_._324_._peg_._1586.
- 8 Isopentenyldiphosphate + Farnesyldiphosphate <=> 8 PPi + 8 H+ + Bactoprenyl diphosphate in the cytosol. Undecaprenyl diphosphate synthase (EC 2.5.1.31), encoded by 1598_._324_._peg_._340.
- 3 Isopentenyldiphosphate + Farnesyldiphosphate => 3 PPi + 3 H+ + all-trans-Hexaprenyl diphosphate in the cytosol. (2E,6E)-farnesyl-diphosphate:isopentenyl-diphosphate farnesyltranstransferase (adding 3 isopentenyl units) (EC 2.5.1.83), no gene assigned.
- 2 NAD + CoA + Mevalonic acid <=> 2 NADH + 2 H+ + HMG-CoA in the cytosol. (R)-Mevalonate:NAD+ oxidoreductase (CoA-acetylating) (EC 1.1.1.88), encoded by 1598_._324_._peg_._2018.

Subsystem: Terpenoid backbone biosynthesis